AGORA 1.03 Candidatus Nitrososphaera gargensis Ga9.2, a genome-scale metabolic model of Candidatus Nitrososphaera gargensis Ga9.2: subsystems with one or two reactions

Aminobenzoate degradation
1. 4-Nitrophenyl phosphate phosphohydrolase (4NTPPH2)
   4-nitrophenyl phosphate(2-) + H2O => H+ + phosphate + 4-Hydroxynitrobenzene, p-Nitrophenol  (cytosol)
   Genes: g.238840.CDS.3189 or g.238840.CDS.3435 or g.238840.CDS.974 or g.238840.CDS.119 or g.238840.CDS.1223 or g.238840.CDS.3040 or g.238840.CDS.1057
2. Acylamide aminohydrolase (BZAMAH)
   Benzamide + H2O => benzoate + Ammonium  (cytosol)
   Genes: g.238840.CDS.72

beta-Alanine metabolism
1. Aminobutyraldehyde Dehydrogenase (ABUTD), EC 1.2.1.-, 1.2.1.19, 1.2.1.3
   4-Aminobutanal + H2O + NAD+ => 4-Aminobutanoate + 2 H+ + NADH  (cytosol)
   Genes: g.238840.CDS.65

Pentose and glucuronate interconversions
1. L-arabinose isomerase (ARAI), EC 5.3.1.4, 5.3.1.5
   L-arabinose <=> L-Ribulose  (cytosol)
   Genes: g.238840.CDS.77 or g.238840.CDS.2837

Nucleotide sugar metabolism
1. Glucose-1-Phosphate Thymidylyltransferase (G1PTT), EC 2.7.7.24
   dTTP + D-Glucose 1-phosphate + H+ => dTDP-glucose(2-) + Diphosphate  (cytosol)
   Genes: g.238840.CDS.1269
2. DTDPglucose 4, 6-Dehydratase (TDPGDH), EC 4.2.1.46
   dTDP-glucose(2-) => dTDP-4-dehydro-6-deoxy-alpha-D-glucose(2-) + H2O  (cytosol)
   Genes: unknown gene

tRNA Charging
1. glutamyl-tRNA reductase (GLUTRR), EC 1.2.1.70
   L-Glutamyl-tRNA(Glu) + H+ + NADPH => L-Glutamate 1-semialdehyde + NADP+ + tRNA (Glu)  (cytosol)
   Genes: g.238840.CDS.2627
2. Glutamyl-tRNA synthetase (GLUTRS), EC 6.1.1, 6.1.1.17, 6.1.1.24
   ATP + L-glutamate(1-) + tRNA (Glu) => AMP + L-Glutamyl-tRNA(Glu) + Diphosphate  (cytosol)
   Genes: g.238840.CDS.2245

Tetrahydrobiopterin metabolism
1. GTP Cyclohydrolase I (GTPCI), EC 3.5.4.16
   GTP + H2O => 7,8-dihydroneopterin 3-triphosphate(4-) + Formate + H+  (cytosol)
   Genes: g.238840.CDS.900
2. Tetrahydrobiopterin-4A-Carbinolamine Dehydratase (THBPT4ACAMDASE)
   4a-hydroxytetrahydrobiopterin => 6,7-dihydrobiopterin + H2O  (cytosol)
   Genes: g.238840.CDS.3141 or g.238840.CDS.2437

Miscellaneous
1. Carboxylic Acid Dissociation (H2CO3D)
   CO2 + H2O <=> H+ + Bicarbonate  (cytosol)
2. Inorganic Triphosphatase (PPA2), EC 3.6.1.25
   H2O + triphosphate(5-) => H+ + phosphate + Diphosphate  (cytosol)

Methane metabolism
1. N5-methyltetrahydromethanopterin:coenzyme M methyltransferase (MH4MPTMT)
   Coenzyme M + 5-Methyl-5,6,7,8-tetrahydromethanopterin <=> 5,6,7,8-tetrahydromethanopterin + Methyl Coenzyme M  (cytosol)
   Genes: g.238840.CDS.1837
2. (2R)-O-phospho-3-sulfolactate sulfo-lyase (PSLACL)
   (2R)-O-phospho-3-sulfolactic acid <=> H+ + Phosphoenolpyruvate + Sulfite  (cytosol)
   Genes: g.238840.CDS.2728 or g.238840.CDS.612

Starch and sucrose metabolism
1. maltose trehalose isomerase (MTI), EC 5.4.99.16
   Trehalose <=> Maltose  (cytosol)
   Genes: g.238840.CDS.2764
2. UDPglucose Pyrophosphohydrolase (UDPGP), EC 3.6.1.45, 3.6.1.8, 3.6.1.9
   H2O + UDPglucose => D-Glucose 1-phosphate + 2 H+ + UMP  (cytosol)
   Genes: unknown gene

Vitamin A metabolism
1. Retinol Dehydrogenase (All-Trans) (RDH1), EC 1.1.1.1, 1.1.1.105
   NAD+ + All-trans-Retinol <=> H+ + NADH + All-trans-Retinal  (cytosol)
   Genes: g.238840.CDS.75 or g.238840.CDS.2447 or g.238840.CDS.3065 or g.238840.CDS.788 or g.238840.CDS.2323 or g.238840.CDS.2464 or g.238840.CDS.2280

ROS detoxification
1. Superoxide Dismutase (SPODM), EC 1.15.1.1
   2 H+ + 2 superoxide => Hydrogen peroxide + O2  (cytosol)
   Genes: g.238840.CDS.2537
2. hydrogen peroxide reductase (thioredoxin) (THIORDXi), EC 1.11.1.15, 1.11.1.16
   Hydrogen peroxide + Reduced thioredoxin => 2 H2O + Oxidized thioredoxin  (cytosol)
   Genes: g.238840.CDS.2506 or g.238840.CDS.2254 or g.238840.CDS.89 or g.238840.CDS.3389

Others
1. Peptide-methionine thioredoxin-disulfide S-oxidoreductase (TRDOXOX)
   H2O + Peptide-L-methionine + Oxidized thioredoxin <=> Peptide-L-methionine (R)-S-oxide + Reduced thioredoxin  (cytosol)
   Genes: g.238840.CDS.234 or g.238840.CDS.3094

Bile acid synthesis
1. Alcohol Dehydrogenase Bile Acid Biosynthesis (r0739)
   NAD+ + 5beta-cholestane-3alpha,7alpha,26-triol <=> H+ + NADH + 3alpha,7alpha-dihydroxy-5beta-cholestan-26-al  (cytosol)
   Genes: g.238840.CDS.2464 or g.238840.CDS.2323 or g.238840.CDS.788 or g.238840.CDS.2447 or g.238840.CDS.3065 or g.238840.CDS.2280 or g.238840.CDS.75